One subsystem of 162156.0 (lanl/friendlyNets), a genome-scale metabolic model of uncultured Bacteroides sp.: 75 reactions and 76 genes.
The model file names no subsystems; reactions are grouped by the subsystem or pathway that their identifiers have in BiGG, VMH, KEGG or MetaCyc, so a group may be only a fragment of its pathway.

- H+ [extracellular space] + Adenosine [extracellular space] <=> Adenosine [cytosol] + H+ [cytosol]. ADNt2r, encoded by SCJ60636.1.
- Fumarate [extracellular space] + H+ [extracellular space] <=> Fumarate [cytosol] + H+ [cytosol]. Transport of dicarboxylates, extracellular (EC 2.A.56.-.-), encoded by SCJ06676.1.
- Urea [extracellular space] <=> Urea [cytosol]. Urea transport via facilitate diffusion, encoded by SCK00952.1.
- H2 [cytosol] + Ubiquinone-8 [cytosol] + 2 H+ [cytosol] => Ubiquinol-8 [cytosol] + 2 H+ [extracellular space]. hydrogenase (ubiquinone-8: 2 protons) (periplasm) (EC 1.18.99.1), encoded by SCJ06014.1.
- Succinate [extracellular space] + H+ [extracellular space] <=> Succinate [cytosol] + H+ [cytosol]. Transport of succinate, extracellular (EC 2.A.56.-.-), encoded by SCJ06676.1.
- Pb [cytosol] + H2O [cytosol] + ATP [cytosol] => Pb [extracellular space] + ADP [cytosol] + Phosphate [cytosol] + H+ [cytosol]. Lead (Pb+2) ABC transporter, encoded by SCJ88263.1 or SCJ74359.1 or SCJ02692.1.
- Deoxyuridine [extracellular space] + H+ [extracellular space] <=> Deoxyuridine [cytosol] + H+ [cytosol]. deoxyuridine transport in via proton symport (periplasm), encoded by SCJ60636.1.
- PPi [cytosol] + H+ [cytosol] => PPi [extracellular space] + H+ [extracellular space]. phosphate ABC transporter permease protein, encoded by SCI77170.1 or SCI86768.1.
- Cd2+ [cytosol] + H2O [cytosol] + ATP [cytosol] => Cd2+ [extracellular space] + ADP [cytosol] + Phosphate [cytosol] + H+ [cytosol]. Cadmium-translocating P-type ATPase (EC 3.6.3.3, 3.6.3.46, 3.A.3.-.-), encoded by SCJ88263.1 or SCJ74359.1 or SCJ02692.1.
- H+ [extracellular space] + K+ [extracellular space] + Cd2+ [cytosol] <=> H+ [cytosol] + K+ [cytosol] + Cd2+ [extracellular space]. cadminum transport out via antiport, encoded by SCI76702.1.
- Cbl [extracellular space] + H2O [cytosol] + ATP [cytosol] => Cbl [cytosol] + ADP [cytosol] + Phosphate [cytosol] + H+ [cytosol]. Cob(1)alamin transport via ABC system (periplasm) (EC 3.6.3.33), encoded by SCJ96273.1 or SCJ85321.1 or SCJ49252.1 or SCJ49354.1 or SCJ85340.1 or SCJ49323.1 or SCJ96280.1 or SCJ96276.1 or SCJ49285.1 or SCJ85333.1.
- Inosine [extracellular space] + H+ [extracellular space] <=> H+ [cytosol] + Inosine [cytosol]. INSt2r, encoded by SCJ60636.1.
- Cytidine [extracellular space] + H+ [extracellular space] <=> H+ [cytosol] + Cytidine [cytosol]. Transport of cytidine, extracellular, encoded by SCJ60636.1.
- Thymidine [extracellular space] + H+ [extracellular space] <=> Thymidine [cytosol] + H+ [cytosol]. Transport of thymidine, extracellular, encoded by SCJ60636.1.
- chromate [cytosol] + H+ [extracellular space] <=> chromate [extracellular space] + H+ [cytosol]. chromate transport out via proton antiport (EC 2.A.51.-.-), encoded by SCI83229.1 or SCI83272.1.
- NH3 [extracellular space] <=> NH3 [cytosol]. Ammonia transport via diffusion, encoded by SCK02664.1.
- K+ [extracellular space] + H+ [extracellular space] <=> K+ [cytosol] + H+ [cytosol]. potassium irreversible transport via proton symporter (EC 2.A.37.-.-), encoded by SCJ44877.1 or SCJ44845.1.
- Phosphate [extracellular space] + H2O [cytosol] + ATP [cytosol] => ADP [cytosol] + 2 Phosphate [cytosol] + H+ [cytosol]. phosphate-transporting ATPase (EC 3.6.3.27, 3.A.1.7.-, 7.3.2.1), encoded by SCJ91835.1 or SCJ91819.1 or SCJ91826.1 or SCJ91841.1 or SCJ60755.1 or SCJ45523.1 or SCJ45554.1.
- 0.5 O2 [cytosol] + 2.5 H+ [cytosol] + Ubiquinol-8 [cytosol] => H2O [cytosol] + 2.5 H+ [extracellular space] + Ubiquinone-8 [cytosol]. cytochrome oxidase bo3 (ubiquinol-8: 2.5 protons), encoded by (SCJ05967.1 and SCJ06014.1) or SCI63893.1.
- Deoxyadenosine [extracellular space] + H+ [extracellular space] <=> Deoxyadenosine [cytosol] + H+ [cytosol]. Transport of deoxyadenosine, extracellular, encoded by SCJ60636.1.
- Uridine [extracellular space] + H+ [extracellular space] <=> H+ [cytosol] + Uridine [cytosol]. Uridine permease, encoded by SCJ60636.1.
- Deoxycytidine [extracellular space] + H+ [extracellular space] <=> H+ [cytosol] + Deoxycytidine [cytosol]. Transport of deoxycytidine, extracellular, encoded by SCJ60636.1.
- Spermidine [extracellular space] + H2O [cytosol] + ATP [cytosol] => ADP [cytosol] + Phosphate [cytosol] + H+ [cytosol] + Spermidine [cytosol]. spermidine transport via ABC system (EC 3.6.3.31), encoded by SCK02685.1 or SCK02683.1 or SCK02681.1 or SCK02679.1.
- Xylose [extracellular space] + H+ [extracellular space] <=> H+ [cytosol] + Xylose [cytosol]. D-xylose transport in via proton symport, encoded by SCJ88426.1 or SCJ93271.1 or SCI21354.1.
- Deoxyguanosine [extracellular space] + H+ [extracellular space] <=> H+ [cytosol] + Deoxyguanosine [cytosol]. deoxyguanosine transport in via proton symport (periplasm), encoded by SCJ60636.1.
- Putrescine [extracellular space] + H2O [cytosol] + ATP [cytosol] => Putrescine [cytosol] + ADP [cytosol] + Phosphate [cytosol] + H+ [cytosol]. putrescine transport via ABC system (EC 3.6.3.31), encoded by SCK02685.1 or SCK02683.1 or SCK02681.1 or SCK02679.1.
- Glucuronate [extracellular space] + H+ [extracellular space] <=> Glucuronate [cytosol] + H+ [cytosol]. D-glucuronate transport via proton symport, reversible (EC 2.A.1.14.-), encoded by SCJ44534.1.
- NADH [cytosol] + 4.5 H+ [cytosol] + Ubiquinone-8 [cytosol] <=> NAD [cytosol] + 3.5 H+ [extracellular space] + Ubiquinol-8 [cytosol]. NADH dehydrogenase (ubiquinone-8 & 3.5 protons) (EC 1.6.5.3), encoded by SCJ45020.1 and SCJ45258.1 and SCJ44949.1 and SCJ45060.1 and SCJ45020.1 and SCJ44986.1 and SCJ45138.1 and SCJ45186.1 and SCJ45305.1 and SCJ45100.1 and SCJ45223.1.
- Deoxyinosine [extracellular space] + H+ [extracellular space] <=> Deoxyinosine [cytosol] + H+ [cytosol]. deoxyinosine transport in via proton symport (periplasm), encoded by SCJ60636.1.
- D-Galacturonate [extracellular space] + H+ [extracellular space] <=> H+ [cytosol] + D-Galacturonate [cytosol]. D-galacturonate transport via proton symport, reversible (EC 2.A.1.14.-), encoded by SCJ44534.1.
- Galactose [extracellular space] + H+ [extracellular space] <=> H+ [cytosol] + Galactose [cytosol]. D-galactose transport in via proton symport, encoded by SCJ67595.1.
- H2O [cytosol] + ATP [cytosol] + K+ [extracellular space] => ADP [cytosol] + Phosphate [cytosol] + H+ [cytosol] + K+ [cytosol]. K(+)-importing ATPase (EC 3.6.3.10, 3.6.3.12, 7.2.2.d), encoded by SCK01038.1.
- Fe2+ [cytosol] <=> Fe2+ [extracellular space]. iron (II) transport via diffusion (extracellular to periplasm), encoded by SCJ74894.1.
- Phosphate [cytosol] + H+ [cytosol] => Phosphate [extracellular space] + H+ [extracellular space]. Inorganic phosphate transporter (EC 2.A.20.-.-), encoded by SCI77170.1 or SCI86768.1.
- Na+ [extracellular space] + H+ [cytosol] <=> Na+ [cytosol] + H+ [extracellular space]. Proton sodium antiport, encoded by SCI44757.1 or SCJ94541.1 or SCJ86770.1 or SCJ97908.1 or SCI44757.1 or SCJ94541.1 or SCJ86770.1.
- Mn2+ [extracellular space] + H+ [extracellular space] => Mn2+ [cytosol] + H+ [cytosol]. manganese transport in via proton symport (EC 2.A.55.-.-), encoded by SCJ97872.1.
- Guanosine [extracellular space] + H+ [extracellular space] <=> H+ [cytosol] + Guanosine [cytosol]. Guanosine ion-coupled transport, encoded by SCJ60636.1.
- Nitrate [cytosol] + 2 H+ [cytosol] + Ubiquinol-8 [cytosol] => H2O [cytosol] + 2 H+ [extracellular space] + Nitrite [cytosol] + Ubiquinone-8 [cytosol]. Nitrate reductase (Ubiquinol-8) (periplasm) (EC 1.7.99.4), encoded by SCJ71709.1.
- Cytochrome-C-red [cytosol] + 3 H+ [extracellular space] + Nitrate [cytosol] <=> Cytochrome-C-ox [cytosol] + H2O [cytosol] + Nitrite [cytosol]. Nitrate reductase cytochrome-c type (2 protons translocated), encoded by SCJ71709.1.
- Hg2+ [cytosol] + H2O [cytosol] + ATP [cytosol] => Hg2+ [extracellular space] + ADP [cytosol] + Phosphate [cytosol] + H+ [cytosol]. Mercury (Hg+2) ABC transporter (periplasm), encoded by SCJ88263.1 or SCJ74359.1 or SCJ02692.1.
- D-Malate [extracellular space] + H+ [extracellular space] <=> D-Malate [cytosol] + H+ [cytosol]. D-malate transport in via proton symport, encoded by SCJ06676.1.
- Phosphate [extracellular space] + 3 Na+ [extracellular space] <=> Phosphate [cytosol] + 3 Na+ [cytosol]. phosphate transport in/out via three Na+ symporter (EC 2.A.58.-.-), encoded by SCJ76846.1.
- 0.5 O2 [cytosol] + 2 H+ [cytosol] + Menaquinol 8 [cytosol] => H2O [cytosol] + 2 H+ [extracellular space] + Menaquinone 8 [cytosol]. cytochrome oxidase bd (menaquinol-8: 2 protons) (periplasm), encoded by SCI63893.1 or SCJ05967.1 or SCJ06014.1.
- L-Fucose [extracellular space] + H+ [extracellular space] <=> H+ [cytosol] + L-Fucose [cytosol]. L-fucose transport via proton symport, encoded by SCJ86214.1 or SCJ94833.1 or SCJ72839.1.
- Sulfate [extracellular space] + H+ [extracellular space] <=> Sulfate [cytosol] + H+ [cytosol]. sulfate transport in via proton symport (EC 2.A.53.-.-), encoded by SCI28284.1 or SCI24643.1.
- Vitamin B12 [extracellular space] + H2O [cytosol] + ATP [cytosol] => Vitamin B12 [cytosol] + ADP [cytosol] + Phosphate [cytosol] + H+ [cytosol]. Vitamin ABC transport, encoded by SCJ96273.1 or SCJ85321.1 or SCJ49252.1 or SCJ96276.1 or SCJ49285.1 or SCJ85333.1 or SCJ85340.1 or SCJ49323.1 or SCJ96280.1.
- K+ [extracellular space] <=> K+ [cytosol]. Potassium uptake (EC 1.A.1.-.-), encoded by SCJ40110.1.
- L-Rhamnose [extracellular space] + H+ [extracellular space] <=> H+ [cytosol] + L-Rhamnose [cytosol]. L-rhamnose transport via proton symport, encoded by SCI39775.1.
- L-Lysine [cytosol] + H+ [extracellular space] <=> L-Lysine [extracellular space] + H+ [cytosol]. L-lysine transport out via proton antiport reversible, encoded by SCI83433.1.
- Adenine [extracellular space] + H+ [extracellular space] <=> H+ [cytosol] + Adenine [cytosol]. adenine transport in via proton symport, encoded by SCJ60636.1.
- Calomide [extracellular space] + H2O [cytosol] + ATP [cytosol] => ADP [cytosol] + Phosphate [cytosol] + H+ [cytosol] + Calomide [cytosol]. Adenosylcobalamin transport via ABC system (periplasm) (EC 3.6.3.33), encoded by SCJ96273.1 or SCJ85321.1 or SCJ49252.1 or SCJ96276.1 or SCJ49285.1 or SCJ85333.1 or SCJ85340.1 or SCJ49323.1 or SCJ96280.1.
- Oxalate [extracellular space] + Formate [cytosol] <=> Formate [extracellular space] + Oxalate [cytosol]. TRANS-RXN-213.ce, encoded by SCI98224.1.
- H2O [cytosol] => H2O [extracellular space]. H2Ot5, no gene assigned.
- Mg [extracellular space] + H2O [cytosol] + ATP [cytosol] => Mg [cytosol] + ADP [cytosol] + Phosphate [cytosol] + H+ [cytosol]. Mg2+-importing ATPase (EC 3.6.3.2, 7.2.2.m), no gene assigned.
- fe3 [extracellular space] + H2O [cytosol] + ATP [cytosol] => fe3 [cytosol] + ADP [cytosol] + Phosphate [cytosol] + H+ [cytosol]. ATP phosphohydrolase (ferric-ion-transporting) (EC 3.6.3.30, 7.2.2.e), no gene assigned.
- O2 [extracellular space] <=> O2 [cytosol]. O2 transport via diffusion, no gene assigned.
- Methanol [extracellular space] <=> Methanol [cytosol]. Methanol diffusion, no gene assigned.
- CO2 [extracellular space] <=> CO2 [cytosol]. CO2 transporter via diffusion, no gene assigned.
- Ca2+ [extracellular space] + H+ [cytosol] => Ca2+ [cytosol] + H+ [extracellular space]. calcium transport in/out via proton antiporter (EC 2.A.19.-.-), no gene assigned.
- H2O [cytosol] + ATP [cytosol] + Heme [extracellular space] => ADP [cytosol] + Phosphate [cytosol] + Heme [cytosol] + H+ [cytosol]. Heme transport via ABC system, no gene assigned.
- H+ [extracellular space] + Thiamin [extracellular space] => H+ [cytosol] + Thiamin [cytosol]. Thiamine transporter, no gene assigned.
- Co2+ [extracellular space] => Co2+ [cytosol]. cobalt (Co+2) transport via diffusion (extracellular to periplasm), no gene assigned.
- H2O [cytosol] + ATP [cytosol] + BIOT [extracellular space] => ADP [cytosol] + Phosphate [cytosol] + H+ [cytosol] + BIOT [cytosol]. Biotin ABC transporter, no gene assigned.
- 1,2-Diacyl-sn-glycerol dioctadecanoyl [extracellular space] => 1,2-Diacyl-sn-glycerol dioctadecanoyl [cytosol]. 1,2 diacylglycerol transport via flipping (periplasm to cytoplasm, n-C18:0), no gene assigned.
- H2O [cytosol] + ATP [cytosol] + GSH [extracellular space] => ADP [cytosol] + Phosphate [cytosol] + GSH [cytosol] + H+ [cytosol]. Reduced glutathione via ABC system (periplasm) (EC 7.4.2.i), no gene assigned.
- 2 H+ [cytosol] + Mg [extracellular space] => 2 H+ [extracellular space] + Mg [cytosol]. magnesium (Mg+2) transport in/out via proton antiport (periplasm), no gene assigned.
- H+ [cytosol] + fe3 [extracellular space] => H+ [extracellular space] + fe3 [cytosol]. TRANS-RXNBWI-115525, no gene assigned.
- Succinate [extracellular space] + 2 H+ [extracellular space] => Succinate [cytosol] + 2 H+ [cytosol]. succinate transport via proton symport (2 H), no gene assigned.
- Cu2+ [extracellular space] + H2O [cytosol] + ATP [cytosol] => Cu2+ [cytosol] + ADP [cytosol] + Phosphate [cytosol] + H+ [cytosol]. Copper transport via ABC system, encoded by SCJ88263.1 or SCJ74359.1 or SCJ02692.1.
- H2O [cytosol] + ATP [cytosol] + Cu2+ [cytosol] => ADP [cytosol] + Phosphate [cytosol] + Cu2+ [extracellular space] + H+ [cytosol]. Copper-transporting ATPase (EC 3.6.3.-, 3.6.3.4, 3.A.3.-.-), encoded by SCJ88263.1 or SCJ74359.1 or SCJ02692.1.
- Zn2+ [extracellular space] + H2O [cytosol] + ATP [cytosol] => Zn2+ [cytosol] + ADP [cytosol] + Phosphate [cytosol] + H+ [cytosol]. zinc transport via ABC system (EC 3.A.1.15.-, 7.2.2.s), encoded by SCI60711.1 or SCI60759.1 or SCJ34141.1.
- Zn2+ [cytosol] + H+ [extracellular space] + K+ [extracellular space] <=> Zn2+ [extracellular space] + H+ [cytosol] + K+ [cytosol]. ZN2t4, encoded by SCI76702.1.
- Zn2+ [cytosol] => Zn2+ [extracellular space]. zinc (Zn+2) transport via diffusion (extracellular to periplasm), no gene assigned.
- Cl- [cytosol] <=> Cl- [extracellular space]. chloride (Cl-1) transport via diffusion (extracellular to periplasm), encoded by SCI70476.1 or SCI70476.1.
- H+ [cytosol] + 2 Cl- [extracellular space] <=> H+ [extracellular space] + 2 Cl- [cytosol]. Chloride/proton antiport, encoded by SCJ71405.1.

Subsystem: Transport